pyruvate fermentation to butanol II (engineered) in an organism or community that the file does not name
Subsystem of filtered-Reactions.tbl (DriesClose/Validation-PaRMMoSaHN), a genome-scale metabolic model of an organism or community that the file does not name. It holds 26 reactions and 9 genes.

1. Acetyl-CoA:acetyl-CoA C-acetyltransferase, EC 2.3.1.16, 2.3.1.9
   2 Acetyl-CoA <-> CoA + Acetoacetyl-CoA  (cytosol)
   Genes: NOEMGP_10645 or NOEMGP_14215 or NOEMGP_15040

2. (S)-3-Hydroxybutanoyl-CoA:NAD+ oxidoreductase, EC 1.1.1.35
   NAD + (S)-3-Hydroxybutyryl-CoA <-> H+ + NADH + Acetoacetyl-CoA  (cytosol)
   Genes: NOEMGP_10635

3. butanal:NAD+ oxidoreductase (CoA-acylating), EC 1.2.1.57
   NAD + CoA + Butanal <-> H+ + NADH + Butyryl-CoA  (cytosol)
   Genes: NOEMGP_11310 or NOEMGP_12045

4. butanal:NADP+ oxidoreductase (CoA-acylating), EC 1.2.1.57
   NADP + CoA + Butanal <-> H+ + NADPH + Butyryl-CoA  (cytosol)
   Genes: NOEMGP_11310 or NOEMGP_12045

5. butanoyl-CoA:acetyl-CoA C-butanoyltransferase, EC 2.3.1.9, 2.3.1.16
   Acetyl-CoA + Butyryl-CoA <-> CoA + 3-Oxohexanoyl-CoA  (cytosol)
   Genes: NOEMGP_10645 or NOEMGP_14215 or NOEMGP_15040

6. (S)-Hydroxyhexanoyl-CoA:NAD+ oxidoreductase, EC 1.1.1.35
   NAD + (S)-Hydroxyhexanoyl-CoA <-> H+ + NADH + 3-Oxohexanoyl-CoA  (cytosol)
   Genes: NOEMGP_10635

7. (S)-3-Hydroxybutanoyl-CoA hydro-lyase, EC 4.2.1.150
   (S)-3-Hydroxybutyryl-CoA <-> H2O + Crotonyl-CoA  (cytosol)
   Genes: NOEMGP_10675 or NOEMGP_14210 or NOEMGP_15035

8. (3R)-3-Hydroxybutanoyl-CoA hydro-lyase, EC 4.2.1.150
   (R)-3-Hydroxybutanoyl-CoA <-> H2O + Crotonyl-CoA  (cytosol)
   Genes: NOEMGP_10675 or NOEMGP_14210 or NOEMGP_15035

9. rxn03874, EC 4.2.1.150
   H+ + H2O + Crotonyl-CoA <-> 3-Hydroxybutanoyl-CoA  (cytosol)
   Genes: NOEMGP_10675 or NOEMGP_14210 or NOEMGP_15035

10. (S)-3-Hydroxyhexadecanoyl-CoA:NAD+ oxidoreductase, EC 1.1.1.35
   NAD + (S)-3-Hydroxyhexadecanoyl-CoA <-> H+ + NADH + 3-Oxopalmitoyl-CoA  (cytosol)
   Genes: NOEMGP_10635

11. (S)-3-Hydroxydodecanoyl-CoA:NAD+ oxidoreductase, EC 1.1.1.35
   NAD + (S)-3-Hydroxydodecanoyl-CoA <-> H+ + NADH + 3-Oxododecanoyl-CoA  (cytosol)
   Genes: NOEMGP_10635

12. (S)-Hydroxydecanoyl-CoA:NAD+ oxidoreductase, EC 1.1.1.35
   NAD + (S)-Hydroxydecanoyl-CoA <-> H+ + NADH + 3-Oxodecanoyl-CoA  (cytosol)
   Genes: NOEMGP_10635

13. (S)-Hydroxyoctanoyl-CoA:NAD+ oxidoreductase, EC 1.1.1.35
   NAD + (S)-Hydroxyoctanoyl-CoA <-> H+ + NADH + 3-Oxooctanoyl-CoA  (cytosol)
   Genes: NOEMGP_10635

14. 3alpha,7alpha,24-trihydroxy-5beta-cholestanoyl-CoA:NAD+ oxidoreductase, EC 1.1.1.35
   NAD + 3alpha,7alpha,24-Trihydroxy-5beta-cholestanoyl-CoA <-> H+ + NADH + 3alpha,7alpha-Dihydroxy-5beta-24-oxocholestanoyl-CoA  (cytosol)
   Genes: NOEMGP_10635

15. 3alpha,7alpha,12alpha,24-tetrahydroxy-5beta-cholestanoyl-CoA:NAD+ oxidoreductase, EC 1.1.1.35
   NAD + 3alpha,7alpha,12alpha,24-Tetrahydroxy-5beta-cholestanoyl-CoA <-> H+ + NADH + 3alpha,7alpha,12alpha-Trihydroxy-5beta-24-oxocholestanoyl-CoA  (cytosol)
   Genes: NOEMGP_10635

16. 3alpha,7alpha,12alpha,24-tetrahydroxy-5beta-cholestanoyl-CoA:NAD+ oxidoreductase, EC 1.1.1.35
   NAD + (24R,25R)-3alpha,7alpha,12alpha,24-Tetrahydroxy-5beta-cholestan-26- oyl-CoA <-> H+ + NADH + 3alpha,7alpha,12alpha-Trihydroxy-5beta-24-oxocholestanoyl-CoA  (cytosol)
   Genes: NOEMGP_10635

17. (3S)-3-Hydroxyacyl-CoA:NAD+ oxidoreductase, EC 1.1.1.35
   NAD + (Hydroxymethylphenyl)succinyl-CoA <-> H+ + NADH + Benzoylsuccinyl-CoA  (cytosol)
   Genes: NOEMGP_10635

18. (S)-3-hydroxyacyl-CoA:NAD+ oxidoreductase, EC 1.1.1.35
   H+ + NADH + 3-Oxoadipyl-CoA -> NAD + (3S)-3-Hydroxyadipyl-CoA  (cytosol)
   Genes: NOEMGP_10635

19. (3S)-3-Hydroxyacyl-CoA:NAD+ oxidoreductase, EC 1.1.1.35
   NAD + (S)-3-Hydroxyacyl-CoA <-> H+ + NADH + 3-Oxoacyl-CoA  (cytosol)
   Genes: NOEMGP_10635

20. (S)-3-Hydroxytetradecanoyl-CoA:NAD+ oxidoreductase, EC 1.1.1.35
   H+ + NADH + 3-Oxotetradecanoyl-CoA -> NAD + (S)-3-Hydroxytetradecanoyl-CoA  (cytosol)
   Genes: NOEMGP_10635

21. rxn07680, EC 1.1.1.35
   NAD + 3-Hydroxy-OPC8-CoA <-> H+ + NADH + 3-Oxo-OPC8-CoA  (cytosol)
   Genes: NOEMGP_10635

22. rxn07684, EC 1.1.1.35
   NAD + 3-Hydroxy-OPC6-CoA <-> H+ + NADH + 3-Oxo-OPC6-CoA  (cytosol)
   Genes: NOEMGP_10635

23. rxn07688, EC 1.1.1.35
   NAD + 3-Hydroxy-OPC4-CoA <-> H+ + NADH + 3-Oxo-OPC4-CoA  (cytosol)
   Genes: NOEMGP_10635

24. 3-hydroxy-5-methylhex-4-enoyl-CoA:NAD+ oxidoreductase, EC 1.1.1.35
   NAD + 3-Hydroxy-5-methylhex-4-enoyl-CoA <-> H+ + NADH + 5-Methyl-3-oxo-4-hexenoyl-CoA  (cytosol)
   Genes: NOEMGP_10635

25. 3-hydroxyacyl-CoA dehydrogenase (3-oxooctadecanoyl-CoA), EC 1.1.1.35
   NAD + (S)-3-Hydroxyoctadecanoyl-CoA -> H+ + NADH + 3-Oxostearoyl-CoA  (cytosol)
   Genes: NOEMGP_10635

26. 3-Hydroxy-2-methylpropanoate:NAD+ oxidoreductase, EC 1.1.1.35
   NAD + (2R)-3-hydroxy-2-methylpropanoate <-> H+ + NADH + (2S)-2-methyl-3-oxopropanoate  (cytosol)
   Genes: NOEMGP_10635